# Phenylalanine metabolism - Streptococcus agalactiae ILRI112
KEGG pathway sagr00360
Organism: Streptococcus agalactiae ILRI112 (Prokaryotes > Bacteria > Bacilli > Streptococcus)
Genes are placed on KEGG's reference pathway by orthology. The organism may not use every step.
Class: Metabolism > Amino acid metabolism

Reactions
(3S)-3-Hydroxyadipyl-CoA => 3-Oxoadipyl-CoA. (3S)-3-Hydroxyadipyl-CoA + NAD+ <=> 3-Oxoadipyl-CoA + NADH + H+ (R06941, EC 1.1.1.157, 1.1.1.35). Catalysed by 3-hydroxyacyl-CoA dehydrogenase: 3-hydroxybutyryl-CoA dehydrogenase (SAIL_17270).
2-Phenylacetamide => Phenylacetic acid. 2-Phenylacetamide + H2O <=> Phenylacetic acid + Ammonia (R02540, EC 3.5.1.4). Catalysed by amidase: SAIL_15350, SAIL_16640.
